One subsystem of Path2Models BMID000000142061, a genome-scale metabolic model of Helicobacter pylori (strain Gambia94/24): 12 reactions and 13 genes.
The model assigns no subsystems; reactions are grouped by the KEGG pathway of their KEGG reaction, so a group may be only a fragment of its pathway. Arrows are two-way because the pipeline did not curate directions.

- 2 H(+) + heme b <=> Fe(2+) + Protoporphyrin in the intracellular. protoheme ferro-lyase (protoporphyrin-forming) (EC 4.99.1.1), encoded by HPGAM_05335 or HPGAM_05535.
- 4 H(+) + 4 Fe(2+) + dioxygen <=> 4 Fe(3+) + 2 H2O in the intracellular. Fe(II):oxygen oxidoreductase (EC 1.16.3.1), encoded by HPGAM_03370.
- 4 H(+) + uroporphyrinogen III(8-) <=> 4 CO(2) + coproporphyrinogen III(4-) in the intracellular. Uroporphyrinogen-III carboxy-lyase (EC 4.1.1.37), encoded by HPGAM_03115.
- 2 CO(2) + 2 5'-deoxyadenosine + protoporphyrinogen(2-) + 2 L-methionine zwitterion <=> 2 S-adenosyl-L-methionine + coproporphyrinogen III(4-) in the intracellular. coproporphyrinogen-III:S-adenosyl-L-methionine oxidoreductase(decarboxylating) (EC 1.3.99.22), encoded by HPGAM_03440 or HPGAM_06325.
- 2 H(+) + dioxygen + coproporphyrinogen III(4-) <=> 2 CO(2) + 2 H2O + protoporphyrinogen(2-) in the intracellular. Coproporphyrinogen:oxygen oxidoreductase(decarboxylating) (EC 1.3.3.3), encoded by HPGAM_03440 or HPGAM_06325.
- 4 H(+) + uroporphyrinogen I <=> 4 CO(2) + coproporphyrinogen I in the intracellular. Uroporphyrinogen I carboxy-lyase (EC 4.1.1.37), encoded by HPGAM_03115.
- H2O + uroporphyrinogen III(8-) <=> preuroporphyrinogen(8-) in the intracellular. Hydroxymethylbilane hydro-lyase(cyclizing) (EC 4.2.1.75), encoded by HPGAM_06315.
- H2O + 4 porphobilinogen(1-) <=> 4 NH4(+) + preuroporphyrinogen(8-) in the intracellular. porphobilinogen:(4-[2-carboxyethyl]-3-[carboxymethyl]pyrrol-2-yl)methyltransferase (hydrolysing) (EC 2.5.1.61, 4.2.1.24, 4.3.1.8), encoded by HPGAM_01355.
- H(+) + 2 H2O + porphobilinogen(1-) <=> 2 5-aminolevulinate in the intracellular. 5-aminolevulinate hydro-lyase (adding 5-aminolevulinate and cyclizing; porphobilinogen-forming) (EC 4.2.1.24), encoded by HPGAM_00840.
- 5-aminolevulinate <=> (S)-4-amino-5-oxopentanoic acid zwitterion in the intracellular. (S)-4-Amino-5-oxopentanoate 4,5-aminomutase (EC 5.4.3.8), encoded by HPGAM_01710.
- H(+) + NADPH + L-glutamyl-tRNA(Glu) <=> (S)-4-amino-5-oxopentanoic acid zwitterion + NADP(+) + tRNA(Glu) in the intracellular. L-glutamate-semialdehyde: NADP+ oxidoreductase(L-glutamyl-tRNA(Glu)-forming) (EC 1.2.1.70), encoded by HPGAM_01365.
- ATP + L-glutamate + tRNA(Glu) <=> diphosphate(3-) + AMP + L-glutamyl-tRNA(Glu) in the intracellular. L-glutamate:tRNA(Glu) ligase (AMP-forming) (EC 6.1.1.17, 6.1.1.24), encoded by HPGAM_02420 or HPGAM_03320.

Genes: HPGAM_03440, HPGAM_06325, HPGAM_05335, HPGAM_05535, HPGAM_03370, HPGAM_03115, HPGAM_06315, HPGAM_01355, HPGAM_00840, HPGAM_01710, HPGAM_01365, HPGAM_02420, HPGAM_03320

Subsystem: Porphyrin and chlorophyll metabolism